AGORA2 Escherichia coli 53638: Transport, periplasmatic (part 5 of 6)
Organism: Escherichia coli 53638
1146 reactions.

- D-Mannitol [extracellular space] ⇌ D-Mannitol [periplasm]. D-Mannitol diffusion extracellular to periplasm, no gene assigned.
- D-Mannitol [periplasm] + Phosphoenolpyruvate [cytosol] → D-Mannitol 1-phosphate [cytosol] + Pyruvate [cytosol]. mannitol transport via PEP:Pyr PTS, periplasmatic, no gene assigned.
- 3-(n-Morpholino)Propanesulfonic Acid [extracellular space] ⇌ 3-(n-Morpholino)Propanesulfonic Acid [periplasm]. 3-(n-Morpholino)Propanesulfonic Acid diffusion extracellular to periplasm, no gene assigned.
- ATP [cytosol] + Water [cytosol] + 3-(n-Morpholino)Propanesulfonic Acid [periplasm] → ADP [cytosol] + proton [cytosol] + 3-(n-Morpholino)Propanesulfonic Acid [cytosol] + hydrogenphosphate [cytosol]. MOPS transport via ABC system, periplasmatic, no gene assigned.
- Menaquinone 7 [cytosol] → Menaquinone 7 [periplasm]. Menaquinone 7 secretion, periplasmatic, no gene assigned.
- Menaquinone 7 [extracellular space] ⇌ Menaquinone 7 [periplasm]. Menaquinone 7 diffusion extracellular to periplasm, no gene assigned.
- Morphine 3-Glucuronide [extracellular space] ⇌ Morphine 3-Glucuronide [periplasm]. Morphine 3-Glucuronide diffusion extracellular to periplasm, no gene assigned.
- proton [periplasm] + Morphine 3-Glucuronide [periplasm] → proton [cytosol] + Morphine 3-Glucuronide [cytosol]. Glucuronate transport in via proton symport Morphine 3-Glucuronide, periplasmatic, no gene assigned.
- Morphine 6-Glucuronide [extracellular space] ⇌ Morphine 6-Glucuronide [periplasm]. Morphine 6-Glucuronide diffusion extracellular to periplasm, no gene assigned.
- proton [periplasm] + Morphine 6-Glucuronide [periplasm] → proton [cytosol] + Morphine 6-Glucuronide [cytosol]. Glucuronate transport in via proton symport Morphine 6-Glucuronide, periplasmatic, no gene assigned.
- Morphine [cytosol] → Morphine [periplasm]. beta-glucuronidase reaction product export Morphine, periplasmatic, no gene assigned.
- Morphine [extracellular space] ⇌ Morphine [periplasm]. Morphine diffusion extracellular to periplasm, no gene assigned.
- methanesulfonate [extracellular space] ⇌ methanesulfonate [periplasm]. methanesulfonate diffusion extracellular to periplasm, no gene assigned.
- ATP [cytosol] + Water [cytosol] + methanesulfonate [periplasm] → ADP [cytosol] + proton [cytosol] + methanesulfonate [cytosol] + hydrogenphosphate [cytosol]. methanesulfonate transport via ABC system (periplasm), periplasmatic, no gene assigned.
- 5-Methyltetrahydrofolate [cytosol] → 5-Methyltetrahydrofolate [periplasm]. Transport of Thf, Extracellular , periplasmatic, no gene assigned.
- Metronidazole Beta-D-Glucuronide [extracellular space] ⇌ Metronidazole Beta-D-Glucuronide [periplasm]. Metronidazole Beta-D-Glucuronide diffusion extracellular to periplasm, no gene assigned.
- proton [periplasm] + Metronidazole Beta-D-Glucuronide [periplasm] → proton [cytosol] + Metronidazole Beta-D-Glucuronide [cytosol]. Glucuronate transport in via proton symport Metronidazole Beta-D-Glucuronide, periplasmatic, no gene assigned.
- Metronidazole [cytosol] → Metronidazole [periplasm]. beta-glucuronidase reaction product export Metronidazole, periplasmatic, no gene assigned.
- Metronidazole [extracellular space] ⇌ Metronidazole [periplasm]. Metronidazole diffusion extracellular to periplasm, no gene assigned.
- Sodium [extracellular space] ⇌ Sodium [periplasm]. Sodium diffusion extracellular to periplasm, no gene assigned.
- proton [cytosol] + Nicotinate [cytosol] ⇌ proton [periplasm] + Nicotinate [periplasm]. Nicotinic acid transport by proton symport reversible, periplasmatic, no gene assigned.
- Nicotinate [extracellular space] ⇌ Nicotinate [periplasm]. Nicotinate diffusion extracellular to periplasm, no gene assigned.
- proton [periplasm] + Sodium [cytosol] ⇌ proton [cytosol] + Sodium [periplasm]. Sodium Proton Antiporter (H:Na Is 1:1), periplasmatic, no gene assigned.
- proton [cytosol] + Nicotinamide [cytosol] ⇌ proton [periplasm] + Nicotinamide [periplasm]. Nicotinamide transport by proton symport reversible, periplasmatic, no gene assigned.
- Nicotinamide [extracellular space] ⇌ Nicotinamide [periplasm]. Nicotinamide diffusion extracellular to periplasm, no gene assigned.
- Nitrosochloramphenicol [extracellular space] ⇌ Nitrosochloramphenicol [periplasm]. Nitrosochloramphenicol diffusion extracellular to periplasm, no gene assigned.
- Ammonium [periplasm] ⇌ Ammonium [cytosol]. Transport of Ammonium ion, periplasmatic, no gene assigned.
- Ammonium [extracellular space] ⇌ Ammonium [periplasm]. Ammonium diffusion extracellular to periplasm, no gene assigned.
- NMN [extracellular space] ⇌ NMN [periplasm]. NMN diffusion extracellular to periplasm, no gene assigned.
- NMN [periplasm] → NMN [cytosol]. NMN permease, periplasmatic, no gene assigned.
- Nitrite [extracellular space] ⇌ Nitrite [periplasm]. Nitrite diffusion extracellular to periplasm, no gene assigned.
- proton [periplasm] + Nitrite [periplasm] → proton [cytosol] + Nitrite [cytosol]. nitrite transport in via proton symport, irreversible, periplasmatic, no gene assigned.
- Nitrite [cytosol] + Nitrate [periplasm] → Nitrite [periplasm] + Nitrate [cytosol]. nitrate transport in via nitrite antiport, periplasmatic, no gene assigned.
- Nitrate [extracellular space] ⇌ Nitrate [periplasm]. Nitrate diffusion extracellular to periplasm, no gene assigned.
- ATP [cytosol] + Water [cytosol] + Nitrate [periplasm] → ADP [cytosol] + proton [cytosol] + Nitrate [cytosol] + hydrogenphosphate [cytosol]. nitrate transport via ABC system, periplasmatic (EC 3.6.3.26), no gene assigned.
- proton [periplasm] + Nitrate [periplasm] → proton [cytosol] + Nitrate [cytosol]. nitrate transport in via proton symport, periplasmatic, no gene assigned.
- Nisoldipine (M5) Glucuronide [extracellular space] ⇌ Nisoldipine (M5) Glucuronide [periplasm]. Nisoldipine (M5) Glucuronide diffusion extracellular to periplasm, no gene assigned.
- proton [periplasm] + Nisoldipine (M5) Glucuronide [periplasm] → proton [cytosol] + Nisoldipine (M5) Glucuronide [cytosol]. Glucuronate transport in via proton symport Nisoldipine (M5) Glucuronide, periplasmatic, no gene assigned.
- Nisoldipine (M5) [cytosol] → Nisoldipine (M5) [periplasm]. beta-glucuronidase reaction product export Nisoldipine (M5), periplasmatic, no gene assigned.
- Nisoldipine (M5) [extracellular space] ⇌ Nisoldipine (M5) [periplasm]. Nisoldipine (M5) diffusion extracellular to periplasm, no gene assigned.
- Norverapamil Glucuronide [extracellular space] ⇌ Norverapamil Glucuronide [periplasm]. Norverapamil Glucuronide diffusion extracellular to periplasm, no gene assigned.
- proton [periplasm] + Norverapamil Glucuronide [periplasm] → proton [cytosol] + Norverapamil Glucuronide [cytosol]. Glucuronate transport in via proton symport Norverapamil Glucuronide, periplasmatic, no gene assigned.
- Norverapamil [extracellular space] ⇌ Norverapamil [periplasm]. Norverapamil diffusion extracellular to periplasm, no gene assigned.
- Nitrazepam, Benzalin, Neozepam [extracellular space] ⇌ Nitrazepam, Benzalin, Neozepam [periplasm]. Nitrazepam, Benzalin, Neozepam diffusion extracellular to periplasm, no gene assigned.
- N-Hydroxylated Phenacetin Glucuronide [extracellular space] ⇌ N-Hydroxylated Phenacetin Glucuronide [periplasm]. N-Hydroxylated Phenacetin Glucuronide diffusion extracellular to periplasm, no gene assigned.
- N-Hydroxylated Phenacetin Glucuronide [periplasm] + proton [periplasm] → N-Hydroxylated Phenacetin Glucuronide [cytosol] + proton [cytosol]. Glucuronate transport in via proton symport N-Hydroxylated Phenacetin Glucuronide, periplasmatic, no gene assigned.
- N-Hydroxylated Phenacetin [cytosol] → N-Hydroxylated Phenacetin [periplasm]. beta-glucuronidase reaction product export N-Hydroxylated Phenacetin, periplasmatic, no gene assigned.
- N-Hydroxylated Phenacetin [extracellular space] ⇌ N-Hydroxylated Phenacetin [periplasm]. N-Hydroxylated Phenacetin diffusion extracellular to periplasm, no gene assigned.
- O2 [periplasm] → O2 [cytosol]. O2 transport in via diffusion, periplasmatic, no gene assigned.
- O2 [extracellular space] ⇌ O2 [periplasm]. O2 diffusion extracellular to periplasm, no gene assigned.
- octadecanoate (n-C18:0) [extracellular space] ⇌ octadecanoate (n-C18:0) [periplasm]. octadecanoate (n-C18:0) diffusion extracellular to periplasm, no gene assigned.
- proton [periplasm] + octadecanoate (n-C18:0) [periplasm] → proton [cytosol] + octadecanoate (n-C18:0) [cytosol]. Octadecanoate transport via proton symport, periplasmatic, no gene assigned.
- O-Desmethylepigalantamine Glucuronide [extracellular space] ⇌ O-Desmethylepigalantamine Glucuronide [periplasm]. O-Desmethylepigalantamine Glucuronide diffusion extracellular to periplasm, no gene assigned.
- proton [periplasm] + O-Desmethylepigalantamine Glucuronide [periplasm] → proton [cytosol] + O-Desmethylepigalantamine Glucuronide [cytosol]. Glucuronate transport in via proton symport O-Desmethylepigalantamine Glucuronide, periplasmatic, no gene assigned.
- O-Desmethylepigalantamine [cytosol] → O-Desmethylepigalantamine [periplasm]. beta-glucuronidase reaction product export O-Desmethylepigalantamine, periplasmatic, no gene assigned.
- O-Desmethylepigalantamine [extracellular space] ⇌ O-Desmethylepigalantamine [periplasm]. O-Desmethylepigalantamine diffusion extracellular to periplasm, no gene assigned.
- O-Desmethylgalantamine Glucuronide [extracellular space] ⇌ O-Desmethylgalantamine Glucuronide [periplasm]. O-Desmethylgalantamine Glucuronide diffusion extracellular to periplasm, no gene assigned.
- proton [periplasm] + O-Desmethylgalantamine Glucuronide [periplasm] → proton [cytosol] + O-Desmethylgalantamine Glucuronide [cytosol]. Glucuronate transport in via proton symport O-Desmethylgalantamine Glucuronide, periplasmatic, no gene assigned.
- O-Desmethylgalantamine [cytosol] → O-Desmethylgalantamine [periplasm]. beta-glucuronidase reaction product export O-Desmethylgalantamine, periplasmatic, no gene assigned.
- O-Desmethylgalantamine [extracellular space] ⇌ O-Desmethylgalantamine [periplasm]. O-Desmethylgalantamine diffusion extracellular to periplasm, no gene assigned.
- Etravarine Monohydroxylated Glucuronide (M7) [extracellular space] ⇌ Etravarine Monohydroxylated Glucuronide (M7) [periplasm]. Etravarine Monohydroxylated Glucuronide (M7) diffusion extracellular to periplasm, no gene assigned.
- proton [periplasm] + Etravarine Monohydroxylated Glucuronide (M7) [periplasm] → proton [cytosol] + Etravarine Monohydroxylated Glucuronide (M7) [cytosol]. Glucuronate transport in via proton symport Etravarine Monohydroxylated Glucuronide (M7), periplasmatic, no gene assigned.
- Etravarine Monohydroxylated (M1, M2, M3) [cytosol] → Etravarine Monohydroxylated (M1, M2, M3) [periplasm]. beta-glucuronidase reaction product export Etravarine Monohydroxylated (M1  M2  M3), periplasmatic, no gene assigned.
- Etravarine Monohydroxylated (M1, M2, M3) [extracellular space] ⇌ Etravarine Monohydroxylated (M1, M2, M3) [periplasm]. Etravarine Monohydroxylated (M1, M2, M3) diffusion extracellular to periplasm, no gene assigned.
- Phenobarbital O-Glucuronide [extracellular space] ⇌ Phenobarbital O-Glucuronide [periplasm]. Phenobarbital O-Glucuronide diffusion extracellular to periplasm, no gene assigned.
- proton [periplasm] + Phenobarbital O-Glucuronide [periplasm] → proton [cytosol] + Phenobarbital O-Glucuronide [cytosol]. Glucuronate transport in via proton symport Phenobarbital O-Glucuronide, periplasmatic, no gene assigned.
- P-Hydroxyphenobarbital [cytosol] → P-Hydroxyphenobarbital [periplasm]. beta-glucuronidase reaction product export P-Hydroxyphenobarbital, periplasmatic, no gene assigned.
- P-Hydroxyphenobarbital [extracellular space] ⇌ P-Hydroxyphenobarbital [periplasm]. P-Hydroxyphenobarbital diffusion extracellular to periplasm, no gene assigned.
- oxalate(2-) [cytosol] → oxalate(2-) [periplasm]. Oxalate secretion by diffusion, periplasmatic, no gene assigned.
- oxalate(2-) [extracellular space] ⇌ oxalate(2-) [periplasm]. oxalate(2-) diffusion extracellular to periplasm, no gene assigned.
- phenylacetate [extracellular space] ⇌ phenylacetate [periplasm]. phenylacetate diffusion extracellular to periplasm, no gene assigned.
- proton [periplasm] + phenylacetate [periplasm] ⇌ proton [cytosol] + phenylacetate [cytosol]. phenylacetate transport in via proton symporter, periplasmatic, no gene assigned.
- Lead [extracellular space] ⇌ Lead [periplasm]. Lead diffusion extracellular to periplasm, no gene assigned.
- ATP [cytosol] + Water [cytosol] + Lead [cytosol] → ADP [cytosol] + proton [cytosol] + Lead [periplasm] + hydrogenphosphate [cytosol]. Lead (Pb+2) ABC transporter, periplasmatic, no gene assigned.
- p-Cresol [extracellular space] ⇌ p-Cresol [periplasm]. p-Cresol diffusion extracellular to periplasm, no gene assigned.
- proton [periplasm] + p-Cresol [periplasm] ⇌ proton [cytosol] + p-Cresol [cytosol]. p-cresol transport via proton symport, periplasmatic, no gene assigned.
- Protoheme [extracellular space] ⇌ Protoheme [periplasm]. Protoheme diffusion extracellular to periplasm, no gene assigned.
- ATP [cytosol] + Water [cytosol] + Protoheme [periplasm] → ADP [cytosol] + proton [cytosol] + Protoheme [cytosol] + hydrogenphosphate [cytosol]. Heme transport via ABC system, periplasmatic, no gene assigned.
- L-phenylalanine [extracellular space] ⇌ L-phenylalanine [periplasm]. L-phenylalanine diffusion extracellular to periplasm, no gene assigned.
- proton [periplasm] + L-phenylalanine [periplasm] → proton [cytosol] + L-phenylalanine [cytosol]. L-phenylalanine transport via proton symport, periplasmatic, no gene assigned.
- L-phenylalanine [periplasm] ⇌ L-phenylalanine [cytosol]. Transport of L-Phenylalanine  via Diffusion, periplasmatic, no gene assigned.
- 3-(3-Hydroxyphenyl)Propionate Glucuronide [extracellular space] ⇌ 3-(3-Hydroxyphenyl)Propionate Glucuronide [periplasm]. 3-(3-Hydroxyphenyl)Propionate Glucuronide diffusion extracellular to periplasm, no gene assigned.
- proton [periplasm] + 3-(3-Hydroxyphenyl)Propionate Glucuronide [periplasm] → proton [cytosol] + 3-(3-Hydroxyphenyl)Propionate Glucuronide [cytosol]. Glucuronate transport in via proton symport 3-(3-Hydroxyphenyl)Propionate Glucuronide, periplasmatic, no gene assigned.
- p-hydroxyphenylpropionic acid [cytosol] → p-hydroxyphenylpropionic acid [periplasm]. beta-glucuronidase reaction product export 3-(3-hydroxyphenyl)propionate, periplasmatic, no gene assigned.
- p-hydroxyphenylpropionic acid [extracellular space] ⇌ p-hydroxyphenylpropionic acid [periplasm]. p-hydroxyphenylpropionic acid diffusion extracellular to periplasm, no gene assigned.
- Phenacetin Glucuronide [extracellular space] ⇌ Phenacetin Glucuronide [periplasm]. Phenacetin Glucuronide diffusion extracellular to periplasm, no gene assigned.
- proton [periplasm] + Phenacetin Glucuronide [periplasm] → proton [cytosol] + Phenacetin Glucuronide [cytosol]. Glucuronate transport in via proton symport Phenacetin Glucuronide, periplasmatic, no gene assigned.
- Pimelate [extracellular space] ⇌ Pimelate [periplasm]. Pimelate diffusion extracellular to periplasm, no gene assigned.
- Pimelate [periplasm] ⇌ Pimelate [cytosol]. pimelate transport via diffusion, reversible, periplasmatic, no gene assigned.
- ATP [cytosol] + Water [cytosol] + hydrogenphosphate [periplasm] → ADP [cytosol] + proton [cytosol] + 2 hydrogenphosphate [cytosol]. phosphate transport via ABC system, periplasmatic, no gene assigned.
- proton [periplasm] + hydrogenphosphate [periplasm] → proton [cytosol] + hydrogenphosphate [cytosol]. PIt6b irreversible, periplasmatic, no gene assigned.
- 3 Sodium [periplasm] + hydrogenphosphate [periplasm] → 3 Sodium [cytosol] + hydrogenphosphate [cytosol]. PIt7ir, periplasmatic, no gene assigned.
- hydrogenphosphate [extracellular space] ⇌ hydrogenphosphate [periplasm]. hydrogenphosphate diffusion extracellular to periplasm, no gene assigned.
- (R)-Pantothenate [extracellular space] ⇌ (R)-Pantothenate [periplasm]. (R)-Pantothenate diffusion extracellular to periplasm, no gene assigned.
- Sodium [periplasm] + (R)-Pantothenate [periplasm] → Sodium [cytosol] + (R)-Pantothenate [cytosol]. Pantothenate sodium symporter, periplasmatic, no gene assigned.
- proton [cytosol] + Propionate [cytosol] ⇌ proton [periplasm] + Propionate [periplasm]. Propionate transport via proton symport reversible, periplasmatic, no gene assigned.
- Propionate [extracellular space] ⇌ Propionate [periplasm]. propionate diffusion extracellular to periplasm, no gene assigned.
- Diphosphate [cytosol] → Diphosphate [periplasm]. Diphosphate exporter, periplasmatic, no gene assigned.
- Diphosphate [extracellular space] ⇌ Diphosphate [periplasm]. Diphosphate diffusion extracellular to periplasm, no gene assigned.
- Phenylpropanoate [extracellular space] ⇌ Phenylpropanoate [periplasm]. Phenylpropanoate diffusion extracellular to periplasm, no gene assigned.
- proton [periplasm] + Phenylpropanoate [periplasm] ⇌ proton [cytosol] + Phenylpropanoate [cytosol]. 3-phenylpropionate transport via proton symport, reversible, periplasmatic, no gene assigned.
- Probenecid Acyl Beta-D-Glucuronide [extracellular space] ⇌ Probenecid Acyl Beta-D-Glucuronide [periplasm]. Probenecid Acyl Beta-D-Glucuronide diffusion extracellular to periplasm, no gene assigned.
- proton [periplasm] + Probenecid Acyl Beta-D-Glucuronide [periplasm] → proton [cytosol] + Probenecid Acyl Beta-D-Glucuronide [cytosol]. Glucuronate transport in via proton symport Probenecid Acyl Beta-D-Glucuronide, periplasmatic, no gene assigned.
- Probenecid [cytosol] → Probenecid [periplasm]. beta-glucuronidase reaction product export Probenecid, periplasmatic, no gene assigned.
- Probenecid [extracellular space] ⇌ Probenecid [periplasm]. Probenecid diffusion extracellular to periplasm, no gene assigned.
- Prontosil Glucuronide [extracellular space] ⇌ Prontosil Glucuronide [periplasm]. Prontosil Glucuronide diffusion extracellular to periplasm, no gene assigned.
- proton [periplasm] + Prontosil Glucuronide [periplasm] → proton [cytosol] + Prontosil Glucuronide [cytosol]. Glucuronate transport in via proton symport Prontosil Glucuronide, periplasmatic, no gene assigned.
- Prontosil [cytosol] → Prontosil [periplasm]. beta-glucuronidase reaction product export Prontosil, periplasmatic, no gene assigned.
- Prontosil [extracellular space] ⇌ Prontosil [periplasm]. Prontosil diffusion extracellular to periplasm, no gene assigned.
- Propranolol Glucuronide [extracellular space] ⇌ Propranolol Glucuronide [periplasm]. Propranolol Glucuronide diffusion extracellular to periplasm, no gene assigned.
- proton [periplasm] + Propranolol Glucuronide [periplasm] → proton [cytosol] + Propranolol Glucuronide [cytosol]. Glucuronate transport in via proton symport Propranolol Glucuronide, periplasmatic, no gene assigned.
- Propranolol [cytosol] → Propranolol [periplasm]. beta-glucuronidase reaction product export Propranolol, periplasmatic, no gene assigned.
- Propranolol [extracellular space] ⇌ Propranolol [periplasm]. Propranolol diffusion extracellular to periplasm, no gene assigned.
- L-proline [extracellular space] ⇌ L-proline [periplasm]. L-proline diffusion extracellular to periplasm, no gene assigned.
- L-proline [periplasm] ⇌ L-proline [cytosol]. Transport of Proline via Pat4, periplasmatic, no gene assigned.
- ATP [cytosol] + Water [cytosol] + L-proline [periplasm] → ADP [cytosol] + proton [cytosol] + hydrogenphosphate [cytosol] + L-proline [cytosol]. L-proline transport via ABC system, periplasmatic, no gene assigned.
- proton [periplasm] + L-proline [periplasm] → proton [cytosol] + L-proline [cytosol]. L proline transport in via proton symport, periplasmatic, no gene assigned.
- Sodium [periplasm] + L-proline [periplasm] → Sodium [cytosol] + L-proline [cytosol]. Na+/Proline-L Symporter, periplasmatic, no gene assigned.
- Paroxetine Mii Glucuronide [extracellular space] ⇌ Paroxetine Mii Glucuronide [periplasm]. Paroxetine Mii Glucuronide diffusion extracellular to periplasm, no gene assigned.
- proton [periplasm] + Paroxetine Mii Glucuronide [periplasm] → proton [cytosol] + Paroxetine Mii Glucuronide [cytosol]. Glucuronate transport in via proton symport Paroxetine Mii Glucuronide, periplasmatic, no gene assigned.
- Paroxetine Mii [cytosol] → Paroxetine Mii [periplasm]. beta-glucuronidase reaction product export Paroxetine Mii, periplasmatic, no gene assigned.
- Paroxetine Mii [extracellular space] ⇌ Paroxetine Mii [periplasm]. Paroxetine Mii diffusion extracellular to periplasm, no gene assigned.
- Paroxetine Mi Glucuronide [extracellular space] ⇌ Paroxetine Mi Glucuronide [periplasm]. Paroxetine Mi Glucuronide diffusion extracellular to periplasm, no gene assigned.
- proton [periplasm] + Paroxetine Mi Glucuronide [periplasm] → proton [cytosol] + Paroxetine Mi Glucuronide [cytosol]. Glucuronate transport in via proton symport Paroxetine Mi Glucuronide, periplasmatic, no gene assigned.
- Paroxetine Mi [cytosol] → Paroxetine Mi [periplasm]. beta-glucuronidase reaction product export Paroxetine Mi, periplasmatic, no gene assigned.
- Paroxetine Mi [extracellular space] ⇌ Paroxetine Mi [periplasm]. Paroxetine Mi diffusion extracellular to periplasm, no gene assigned.
- pitavastatin-glucuronide [extracellular space] ⇌ pitavastatin-glucuronide [periplasm]. pitavastatin-glucuronide diffusion extracellular to periplasm, no gene assigned.
- proton [periplasm] + pitavastatin-glucuronide [periplasm] → proton [cytosol] + pitavastatin-glucuronide [cytosol]. Glucuronate transport in via proton symport pitavastatin-glucuronide, periplasmatic, no gene assigned.
- pitavastatin [cytosol] → pitavastatin [periplasm]. beta-glucuronidase reaction product export pitavastatin, periplasmatic, no gene assigned.
- pitavastatin [extracellular space] ⇌ pitavastatin [periplasm]. pitavastatin diffusion extracellular to periplasm, no gene assigned.
- pravastatin glucuronide [extracellular space] ⇌ pravastatin glucuronide [periplasm]. pravastatin glucuronide diffusion extracellular to periplasm, no gene assigned.
- proton [periplasm] + pravastatin glucuronide [periplasm] → proton [cytosol] + pravastatin glucuronide [cytosol]. Glucuronate transport in via proton symport pravastatin glucuronide, periplasmatic, no gene assigned.
- pravastatin [cytosol] → pravastatin [periplasm]. beta-glucuronidase reaction product export pravastatin, periplasmatic, no gene assigned.
- pravastatin [extracellular space] ⇌ pravastatin [periplasm]. pravastatin diffusion extracellular to periplasm, no gene assigned.
- Pyridoxamine [extracellular space] ⇌ Pyridoxamine [periplasm]. Pyridoxamine diffusion extracellular to periplasm, no gene assigned.
- ATP [cytosol] + Water [cytosol] + Pyridoxamine [periplasm] → ADP [cytosol] + proton [cytosol] + hydrogenphosphate [cytosol] + Pyridoxamine [cytosol]. Pyridoxamine transport via ECF transporter, periplasmatic, no gene assigned.
- Pyridoxine [extracellular space] ⇌ Pyridoxine [periplasm]. Pyridoxine diffusion extracellular to periplasm, no gene assigned.
- ATP [cytosol] + Water [cytosol] + Pyridoxine [periplasm] → ADP [cytosol] + proton [cytosol] + hydrogenphosphate [cytosol] + Pyridoxine [cytosol]. Pyridoxine transport via ECF transporter, periplasmatic, no gene assigned.
- Pyridoxal [extracellular space] ⇌ Pyridoxal [periplasm]. Pyridoxal diffusion extracellular to periplasm, no gene assigned.
- ATP [cytosol] + Water [cytosol] + Pyridoxal [periplasm] → ADP [cytosol] + proton [cytosol] + hydrogenphosphate [cytosol] + Pyridoxal [cytosol]. Pyridoxal transport via ECF transporter, periplasmatic, no gene assigned.
- Lactam N-Glucuronide Of R406 [extracellular space] ⇌ Lactam N-Glucuronide Of R406 [periplasm]. Lactam N-Glucuronide Of R406 diffusion extracellular to periplasm, no gene assigned.
- proton [periplasm] + Lactam N-Glucuronide Of R406 [periplasm] → proton [cytosol] + Lactam N-Glucuronide Of R406 [cytosol]. Glucuronate transport in via proton symport Lactam N-Glucuronide Of R406, periplasmatic, no gene assigned.
- R406 [cytosol] → R406 [periplasm]. beta-glucuronidase reaction product export R406, periplasmatic, no gene assigned.
- R406 [extracellular space] ⇌ R406 [periplasm]. R406 diffusion extracellular to periplasm, no gene assigned.
- Glucuronide R529 [extracellular space] ⇌ Glucuronide R529 [periplasm]. Glucuronide R529 diffusion extracellular to periplasm, no gene assigned.
- proton [periplasm] + Glucuronide R529 [periplasm] → proton [cytosol] + Glucuronide R529 [cytosol]. Glucuronate transport in via proton symport Glucuronide R529, periplasmatic, no gene assigned.
- R529 [cytosol] → R529 [periplasm]. beta-glucuronidase reaction product export R529, periplasmatic, no gene assigned.
- R529 [extracellular space] ⇌ R529 [periplasm]. R529 diffusion extracellular to periplasm, no gene assigned.
- R788 (Fostamatinib) [extracellular space] ⇌ R788 (Fostamatinib) [periplasm]. R788 (Fostamatinib) diffusion extracellular to periplasm, no gene assigned.
- regorafenib-N-ß-glucuronide [extracellular space] ⇌ regorafenib-N-ß-glucuronide [periplasm]. regorafenib-N-?î?Ö-glucuronide diffusion extracellular to periplasm, no gene assigned.
- proton [periplasm] + regorafenib-N-ß-glucuronide [periplasm] → proton [cytosol] + regorafenib-N-ß-glucuronide [cytosol]. Glucuronate transport in via proton symport regorafenib-glucuronide, periplasmatic, no gene assigned.
- Regorafenib [cytosol] → Regorafenib [periplasm]. beta-glucuronidase reaction product export regorafenib, periplasmatic, no gene assigned.
- Regorafenib [extracellular space] ⇌ Regorafenib [periplasm]. Regorafenib diffusion extracellular to periplasm, no gene assigned.
- Repaglinide Acyl-Beta-D-Glucuronide [extracellular space] ⇌ Repaglinide Acyl-Beta-D-Glucuronide [periplasm]. Repaglinide Acyl-Beta-D-Glucuronide diffusion extracellular to periplasm, no gene assigned.
- proton [periplasm] + Repaglinide Acyl-Beta-D-Glucuronide [periplasm] → proton [cytosol] + Repaglinide Acyl-Beta-D-Glucuronide [cytosol]. Glucuronate transport in via proton symport Repaglinide Acyl-Beta-D-Glucuronide, periplasmatic, no gene assigned.
- Repaglinide [cytosol] → Repaglinide [periplasm]. beta-glucuronidase reaction product export Repaglinide, periplasmatic, no gene assigned.
- Repaglinide [extracellular space] ⇌ Repaglinide [periplasm]. Repaglinide diffusion extracellular to periplasm, no gene assigned.
- Riboflavin [extracellular space] ⇌ Riboflavin [periplasm]. Riboflavin diffusion extracellular to periplasm, no gene assigned.
- proton [periplasm] + Riboflavin [periplasm] ⇌ proton [cytosol] + Riboflavin [cytosol]. riboflavin transport in via proton symport reversible, periplasmatic, no gene assigned.
- D-ribose [extracellular space] ⇌ D-ribose [periplasm]. D-ribose diffusion extracellular to periplasm, no gene assigned.
- ATP [cytosol] + Water [cytosol] + D-ribose [periplasm] → ADP [cytosol] + proton [cytosol] + hydrogenphosphate [cytosol] + D-ribose [cytosol]. D-ribose transport via ABC system, periplasmatic (EC 3.6.3.17), no gene assigned.
- ATP [cytosol] + Water [cytosol] + D-ribose [cytosol] → ADP [cytosol] + proton [cytosol] + hydrogenphosphate [cytosol] + D-ribose [periplasm]. D-ribose transport out via ABC system, periplasmatic, no gene assigned.
- SKF 104557 Carbamyl Glucuronide [extracellular space] ⇌ SKF 104557 Carbamyl Glucuronide [periplasm]. SKF 104557 Carbamyl Glucuronide diffusion extracellular to periplasm, no gene assigned.
- proton [periplasm] + SKF 104557 Carbamyl Glucuronide [periplasm] → proton [cytosol] + SKF 104557 Carbamyl Glucuronide [cytosol]. Glucuronate transport in via proton symport SKF 104557 Carbamyl Glucuronide, periplasmatic, no gene assigned.
- SKF 104557 (N-Despropyl Ropinirole) [cytosol] → SKF 104557 (N-Despropyl Ropinirole) [periplasm]. beta-glucuronidase reaction product export SKF 104557  (N-Despropyl Ropinirole), periplasmatic, no gene assigned.
- SKF 104557 (N-Despropyl Ropinirole) [extracellular space] ⇌ SKF 104557 (N-Despropyl Ropinirole) [periplasm]. SKF 104557  (N-Despropyl Ropinirole) diffusion extracellular to periplasm, no gene assigned.
- SKF 96990 Glucuronide [extracellular space] ⇌ SKF 96990 Glucuronide [periplasm]. SKF 96990 Glucuronide diffusion extracellular to periplasm, no gene assigned.
- proton [periplasm] + SKF 96990 Glucuronide [periplasm] → proton [cytosol] + SKF 96990 Glucuronide [cytosol]. Glucuronate transport in via proton symport SKF 96990 Glucuronide, periplasmatic, no gene assigned.
- SKF 96990 [cytosol] → SKF 96990 [periplasm]. beta-glucuronidase reaction product export SKF 96990, periplasmatic, no gene assigned.
- SKF 96990 [extracellular space] ⇌ SKF 96990 [periplasm]. SKF 96990 diffusion extracellular to periplasm, no gene assigned.
- SKF 89124 Glucuronide [extracellular space] ⇌ SKF 89124 Glucuronide [periplasm]. SKF 89124 Glucuronide diffusion extracellular to periplasm, no gene assigned.
- proton [periplasm] + SKF 89124 Glucuronide [periplasm] → proton [cytosol] + SKF 89124 Glucuronide [cytosol]. Glucuronate transport in via proton symport SKF 89124 Glucuronide, periplasmatic, no gene assigned.
- Hydroxy Ropinirole [cytosol] → Hydroxy Ropinirole [periplasm]. beta-glucuronidase reaction product export Hydroxy Ropinirole, periplasmatic, no gene assigned.
- Hydroxy Ropinirole [extracellular space] ⇌ Hydroxy Ropinirole [periplasm]. Hydroxy Ropinirole diffusion extracellular to periplasm, no gene assigned.
- rosuvastatin-glucuronide [extracellular space] ⇌ rosuvastatin-glucuronide [periplasm]. rosuvastatin-glucuronide diffusion extracellular to periplasm, no gene assigned.
- proton [periplasm] + rosuvastatin-glucuronide [periplasm] → proton [cytosol] + rosuvastatin-glucuronide [cytosol]. Glucuronate transport in via proton symport rosuvastatin-glucuronide, periplasmatic, no gene assigned.
- rosuvastatin [cytosol] → rosuvastatin [periplasm]. beta-glucuronidase reaction product export rosuvastatin, periplasmatic, no gene assigned.
- rosuvastatin [extracellular space] ⇌ rosuvastatin [periplasm]. rosuvastatin diffusion extracellular to periplasm, no gene assigned.
- R-6-Hydroxywarfarin Glucuronate [extracellular space] ⇌ R-6-Hydroxywarfarin Glucuronate [periplasm]. R-6-Hydroxywarfarin Glucuronate diffusion extracellular to periplasm, no gene assigned.
- R-6-Hydroxywarfarin Glucuronate [periplasm] + proton [periplasm] → R-6-Hydroxywarfarin Glucuronate [cytosol] + proton [cytosol]. Glucuronate transport in via proton symport R-6-Hydroxywarfarin Glucuronate, periplasmatic, no gene assigned.
- R-6-Hydroxywarfarin [cytosol] → R-6-Hydroxywarfarin [periplasm]. beta-glucuronidase reaction product export R-6-Hydroxywarfarin, periplasmatic, no gene assigned.
- R-6-Hydroxywarfarin [extracellular space] ⇌ R-6-Hydroxywarfarin [periplasm]. R-6-Hydroxywarfarin diffusion extracellular to periplasm, no gene assigned.
- R-7-Hydroxy Warfarin Glucuronate [extracellular space] ⇌ R-7-Hydroxy Warfarin Glucuronate [periplasm]. R-7-Hydroxy Warfarin Glucuronate diffusion extracellular to periplasm, no gene assigned.
- R-7-Hydroxy Warfarin Glucuronate [periplasm] + proton [periplasm] → R-7-Hydroxy Warfarin Glucuronate [cytosol] + proton [cytosol]. Glucuronate transport in via proton symport R-7-Hydroxy Warfarin Glucuronate, periplasmatic, no gene assigned.
- R-7-Hydroxywarfarin [cytosol] → R-7-Hydroxywarfarin [periplasm]. beta-glucuronidase reaction product export R-7-Hydroxywarfarin, periplasmatic, no gene assigned.
- R-7-Hydroxywarfarin [extracellular space] ⇌ R-7-Hydroxywarfarin [periplasm]. R-7-Hydroxywarfarin diffusion extracellular to periplasm, no gene assigned.
- R-8-Hydroxywarfarin Glucuronate [extracellular space] ⇌ R-8-Hydroxywarfarin Glucuronate [periplasm]. R-8-Hydroxywarfarin Glucuronate diffusion extracellular to periplasm, no gene assigned.
- R-8-Hydroxywarfarin Glucuronate [periplasm] + proton [periplasm] → R-8-Hydroxywarfarin Glucuronate [cytosol] + proton [cytosol]. Glucuronate transport in via proton symport R-8-Hydroxywarfarin Glucuronate, periplasmatic, no gene assigned.
- R-8-Hydroxywarfarin [cytosol] → R-8-Hydroxywarfarin [periplasm]. beta-glucuronidase reaction product export R-8-Hydroxywarfarin, periplasmatic, no gene assigned.
- R-8-Hydroxywarfarin [extracellular space] ⇌ R-8-Hydroxywarfarin [periplasm]. R-8-Hydroxywarfarin diffusion extracellular to periplasm, no gene assigned.
- Salicin [extracellular space] ⇌ Salicin [periplasm]. Salicin diffusion extracellular to periplasm, no gene assigned.
- Phosphoenolpyruvate [cytosol] + Salicin [periplasm] → Pyruvate [cytosol] + Salicin 6-phosphate [cytosol]. salicin transport via PEP:Pyr PTS, periplasmatic, no gene assigned.
- D-glucitol [extracellular space] ⇌ D-glucitol [periplasm]. D-glucitol diffusion extracellular to periplasm, no gene assigned.
- Phosphoenolpyruvate [cytosol] + D-glucitol [periplasm] → Pyruvate [cytosol] + D-Sorbitol 6-phosphate [cytosol]. D sorbitol transport via PEPPyr PTS, periplasmatic, no gene assigned.
- Sb-611855 (Intermediate Of M3) [cytosol] → Sb-611855 (Intermediate Of M3) [periplasm]. beta-glucuronidase reaction product export Sb-611855 (Intermediate Of M3), periplasmatic, no gene assigned.
- Sb-611855 (Intermediate Of M3) [extracellular space] ⇌ Sb-611855 (Intermediate Of M3) [periplasm]. Sb-611855 (Intermediate Of M3) diffusion extracellular to periplasm, no gene assigned.
- Sb_Y (Intermediate Of M4) [cytosol] → Sb_Y (Intermediate Of M4) [periplasm]. beta-glucuronidase reaction product export Sb_Y (Intermediate Of M4), periplasmatic, no gene assigned.
- Sb_Y (Intermediate Of M4) [extracellular space] ⇌ Sb_Y (Intermediate Of M4) [periplasm]. Sb_Y (Intermediate Of M4) diffusion extracellular to periplasm, no gene assigned.
- SCH 488128 [extracellular space] ⇌ SCH 488128 [periplasm]. SCH 488128 diffusion extracellular to periplasm, no gene assigned.
- proton [periplasm] + SCH 488128 [periplasm] → proton [cytosol] + SCH 488128 [cytosol]. Glucuronate transport in via proton symport SCH 488128, periplasmatic, no gene assigned.
- SCH 57871 Glucuronide [extracellular space] ⇌ SCH 57871 Glucuronide [periplasm]. SCH 57871 Glucuronide diffusion extracellular to periplasm, no gene assigned.